Alternate Carbon and Nitrogen source, D Amino acids Metabolism in an organism or community that the file does not name
Subsystem of SRR9222043.asm1 (Gibbons-Lab/2021_microbiome_course_data), a genome-scale metabolic model of an organism or community that the file does not name. It holds 4 reactions and 1 gene.
The model file names no subsystems; reactions are grouped by the subsystem or pathway that their identifiers have in BiGG, VMH, KEGG or MetaCyc, so a group may be only a fragment of its pathway.

- FAD + H2O + D-Serine -> FADH2 + Hydroxypyruvate + Ammonium in the cytosol. D Amino acid dehydrogenase  ser D, no gene assigned.
- L-Cysteine <-> D-Cysteine in the cytosol. Cysteine racemase, encoded by k141_197_10.
- L-Methionine <-> D-Methionine in the cytosol. Methionine racemase, encoded by k141_197_10.
- FAD + H2O + D-Methionine -> 2-keto-4-methylthiobutyrate + FADH2 + Ammonium in the cytosol. D Amino acid dehydrogenase  D met, no gene assigned.